Path2Models BMID000000141708: Reactions with no subsystem (part 3 of 4)
Organism: Thermincola potens (strain JR)
529 reactions and 382 genes.

276. MNXR64198_i
   thioredoxin <-> thioredoxin disulfide + 2 e(-)  (intracellular)

277. O3-acetyl-L-serine:thiosulfate 2-amino-2-carboxyethyltransferase (reducing, L-cysteine-forming), EC 2.5.1.47, 2.5.1.49, 4.2.99.8
   H(+) + thioredoxin + trioxidosulfanidosulfate(1-) + O-acetyl-L-serine zwitterion <-> thioredoxin disulfide + acetate + L-cysteine zwitterion + HSO(3)(-)  (intracellular)
   Genes: TherJR_0776 or TherJR_1704 or TherJR_2243 or TherJR_2226 or TherJR_2270

278. citrate oxaloacetate-lyase (forming acetate from the pro-S carboxymethyl group of citrate), EC 4.1.3.6
   citrate <-> acetate + oxaloacetate  (intracellular)
   Genes: TherJR_2610

279. O3-Acetyl-L-serine acetate-lyase (adding hydrogen sulfide), EC 2.5.1.47
   2 H(+) + acetate + L-selenocysteine zwitterion <-> H(+) + O-acetyl-L-serine zwitterion + hydrogen selenide  (intracellular)
   Genes: MetaCyc_GHIM_800_MONOMER or MetaCyc_GHIM_1745_MONOMER or MetaCyc_GHIM_2291_MONOMER

280. MNXR23192_i
   H(+) + HSO(3)(-) <-> HSO(3)(-)  (intracellular)

281. 2'-Deoxyribonucleoside triphosphate:oxydized-thioredoxin 2'-oxidoreductase, EC 1.17.4.2
   thioredoxin + ribonucleoside triphosphate <-> thioredoxin disulfide + H2O + 2'-deoxyribonucleoside triphosphate  (intracellular)
   Genes: MetaCyc_GHIM_2189_MONOMER

282. Deoxynucleoside triphosphate:DNA deoxynucleotidyltransferase, EC 2.7.7.31, 2.7.7.49, 2.7.7.7
   2'-deoxyribonucleoside triphosphate + DNA <-> diphosphate(3-) + DNA  (intracellular)
   Genes: MetaCyc_GHIM_265_MONOMER or MetaCyc_GHIM_2649_MONOMER or MetaCyc_GHIM_990_MONOMER or MetaCyc_GHIM_1064_MONOMER or MetaCyc_GHIM_2384_MONOMER or MetaCyc_GHIM_2515_MONOMER or MetaCyc_GHIM_2_MONOMER or MetaCyc_GHIM_77_MONOMER or MetaCyc_GHIM_101_MONOMER or MetaCyc_GHIM_1332_MONOMER or MetaCyc_GHIM_1412_MONOMER or MetaCyc_GHIM_2002_MONOMER

283. MNXR61646_i, EC 3.1.21.4, 3.1.21.5
   H2O + DNA <-> a double stranded DNA with 5'-terminal phosphate  (intracellular)
   Genes: MetaCyc_GHIM_1107_MONOMER

284. MNXR36914_i, EC 3.2.2.23
   DNA + 2,6-diamino-5-formamido-4-hydroxypyrimidine <-> a DNA containing ring-opened 7-methylguanine + H2O  (intracellular)
   Genes: MetaCyc_GHIM_991_MONOMER

285. MNXR61938_i, EC 6.5.1.2
   DNA + NAD(+) + (deoxynucleotides)(m) <-> AMP + beta-nicotinamide D-ribonucleotide + (deoxynucleotides)(m)  (intracellular)
   Genes: MetaCyc_GHIM_875_MONOMER

286. MNXR61655_i, EC 3.1.26.4
   H2O + a RNA-DNA hybrid <-> DNA + a nucleoside monophosphate  (intracellular)
   Genes: MetaCyc_GHIM_1779_MONOMER or MetaCyc_GHIM_2084_MONOMER

287. 5'-ribonucleotide phosphohydrolase, EC 3.1.3.31, 3.1.3.5
   H2O + a nucleoside monophosphate <-> ribonucleoside + phosphate  (intracellular)
   Genes: MetaCyc_GHIM_1972_MONOMER

288. MNXR61637_i, EC 3.1.11.6
   H2O + single-stranded DNA <-> a single-stranded oligodeoxyribonucleotide + a nucleoside monophosphate  (intracellular)
   Genes: MetaCyc_GHIM_1743_MONOMER or MetaCyc_GHIM_1744_MONOMER

289. MNXR36848_i, EC 3.1.13.1
   a nucleoside monophosphate <-> RNase II degradation substrate mRNA  (intracellular)
   Genes: MetaCyc_GHIM_2756_MONOMER

290. MNXR37998_i, EC 3.1.13.1
   a tRNA precursor with a 5' extension and a long 3' trailer <-> a tRNA precursor with a 5' extension and a short 3' extension + a nucleoside monophosphate  (intracellular)
   Genes: MetaCyc_GHIM_2756_MONOMER

291. MNXR19665_i, EC 3.1.26.5
   a tRNA precursor with a 5' extension and a short 3' extension <-> a single-stranded RNA + a tRNA precursor with a short 3' extension  (intracellular)
   Genes: MetaCyc_GHIM_3082_MONOMER

292. MNXR24308_i, EC 3.1.26.5
   a tRNA precursor with a 5' extension <-> a single-stranded RNA + an uncharged tRNA  (intracellular)

293. MNXR19663_i, EC 3.1.26.3
   RNase III mRNA processing substrate <-> RNase III processing product mRNA + 2 a single-stranded RNA  (intracellular)
   Genes: MetaCyc_GHIM_291_MONOMER or MetaCyc_GHIM_2114_MONOMER

294. MNXR38000_i, EC 2.7.7.56
   ribonucleoside diphosphate + an uncharged tRNA <-> a tRNA precursor with a short 3' extension + phosphate  (intracellular)
   Genes: MetaCyc_GHIM_2628_MONOMER

295. MNXR38002_i, EC 3.1.13.5
   a tRNA precursor with a short 3' extension <-> an uncharged tRNA + a nucleoside monophosphate  (intracellular)

296. MNXR38004_i, EC 3.1.13.1
   a nucleoside monophosphate <-> mutated tRNA  (intracellular)
   Genes: MetaCyc_GHIM_2756_MONOMER

297. MNXR37944_i, EC 3.1.13.1
   a tRNA precursor with a 5' extension and a long 3' trailer <-> a tRNA precursor with a 5' extension + a nucleoside monophosphate  (intracellular)
   Genes: MetaCyc_GHIM_2756_MONOMER

298. MNXR37999_i, EC 2.7.7.56
   ribonucleoside diphosphate + a tRNA precursor with a 5' extension <-> a tRNA precursor with a 5' extension and a short 3' extension + phosphate  (intracellular)
   Genes: MetaCyc_GHIM_2628_MONOMER

299. MNXR24313_i, EC 3.1.26.12
   a polycistronic tRNA precursor <-> a tRNA precursor with a 5' extension and a short 3' extension + a polycistronic tRNA precursor  (intracellular)
   Genes: MetaCyc_GHIM_2587_MONOMER

300. MNXR38001_i, EC 3.1.13.5
   a tRNA precursor with a 5' extension and a short 3' extension <-> a tRNA precursor with a 5' extension + a nucleoside monophosphate  (intracellular)

301. MNXR36946_i, EC 3.6.1.19
   H2O + ribonucleoside triphosphate <-> H(+) + diphosphate(3-) + a nucleoside monophosphate  (intracellular)
   Genes: MetaCyc_GHIM_2008_MONOMER or MetaCyc_GHIM_2627_MONOMER

302. MNXR24304_i, EC 2.1.3.-
   diphosphate(3-) + AMP + MONOMER0-4166 + phosphate <-> carbamoyl phosphate(2-) + EG10487-MONOMER + ATP  (intracellular)
   Genes: MetaCyc_GHIM_1341_MONOMER

303. MNXR14612_i, EC 2.7.7.48, 2.7.7.6
   diphosphate(3-) + RNA <-> RNA + ribonucleoside triphosphate  (intracellular)
   Genes: MetaCyc_GHIM_314_MONOMER or MetaCyc_GHIM_349_MONOMER or MetaCyc_GHIM_2987_MONOMER or MetaCyc_GHIM_313_MONOMER

304. MNXR17217_i, EC 2.7.7.56, 2.7.7.8
   RNA + ribonucleoside diphosphate <-> RNA + phosphate  (intracellular)
   Genes: MetaCyc_GHIM_1426_MONOMER or MetaCyc_GHIM_2628_MONOMER

305. ATP:nucleoside-diphosphate phosphotransferase, EC 2.7.4.6
   H(+) + ATP + ribonucleoside diphosphate <-> ribonucleoside triphosphate + ADP  (intracellular)
   Genes: MetaCyc_GHIM_220_MONOMER

306. MNXR20176_i, EC 6.3.4.15
   a biotinylated [BCCP monomer] + diphosphate(3-) + AMP <-> a [biotin-carboxyl-carrier protein monomer] + ATP + biotin  (intracellular)
   Genes: MetaCyc_GHIM_234_MONOMER

307. MNXR63935_i, EC 2.5.1.75
   Dimethylallyl diphosphate + polynucleotide <-> diphosphate(3-) + a tRNA containing N6-dimethylallyladenosine  (intracellular)
   Genes: MetaCyc_GHIM_1535_MONOMER

308. diphosphate phosphohydrolase, EC 3.6.1.1
   H(+) + 2 phosphate <-> diphosphate(3-) + H2O  (intracellular)
   Genes: MetaCyc_GHIM_2374_MONOMER or MetaCyc_GHIM_2769_MONOMER or MetaCyc_GHIM_2793_MONOMER

309. MNXR22341_i, EC 6.2.1.3
   diphosphate(3-) + AMP + 3-[(3aS,4S,7aS)-7a-methyl-1,5-dioxo-octahydro-1H-inden-4-yl]propanoyl-CoA <-> CoA + ATP + 9,17-dioxo-1,2,3,4,10,19-hexanorandrostan-5-oate  (intracellular)

310. GTP:GTP guanylyltransferase, EC 2.7.7.65
   2 diphosphate(3-) + c-di-GMP(2-) <-> 2 GTP  (intracellular)
   Genes: MetaCyc_GHIM_437_MONOMER or MetaCyc_GHIM_449_MONOMER or MetaCyc_GHIM_1074_MONOMER or MetaCyc_GHIM_1384_MONOMER or MetaCyc_GHIM_1977_MONOMER or MetaCyc_GHIM_2108_MONOMER or MetaCyc_GHIM_2376_MONOMER or MetaCyc_GHIM_2868_MONOMER

311. CTP:N-acylneuraminate cytidylyltransferase, EC 2.7.7.43
   diphosphate(3-) + CMP-N-acyl-beta-neuraminate <-> N-acylneuraminate + CTP(3-)  (intracellular)
   Genes: MetaCyc_GHIM_2848_MONOMER

312. MNXR9881_i, EC 3.6.1.5
   2 H2O + CTP(3-) <-> H(+) + 2 H(+) + CMP + 2 phosphate  (intracellular)

313. MNXR24363_i
   H2O + dCTP(3-) + an oxidized flavodoxin <-> a reduced flavodoxin + CTP(3-)  (intracellular)

314. MNXR24366_i
   H2O + dGTP(3-) + an oxidized flavodoxin <-> a reduced flavodoxin + GTP  (intracellular)

315. MNXR24365_i
   H2O + dATP + an oxidized flavodoxin <-> ATP + a reduced flavodoxin  (intracellular)

316. MNXR24364_i
   H2O + an oxidized flavodoxin + dUTP(3-) <-> UTP (3-) + a reduced flavodoxin  (intracellular)

317. MNXR14429_i, EC 3.1.3.2, 3.6.1.29, 3.6.1.5
   H(+) + 2 H(+) + UMP(2-) + 2 phosphate <-> UTP (3-) + 2 H2O  (intracellular)

318. MNXR63932_i, EC 2.7.7.41
   H(+) + a 1,2-diacylglycerol-3-phosphate + CTP(3-) <-> diphosphate(3-) + a CDP-2,3,4-saturated-diacylglycerol  (intracellular)
   Genes: MetaCyc_GHIM_1404_MONOMER

319. MNXR63715_i, EC 2.5.1.39
   4-hydroxybenzoate + all-trans-Heptaprenyl diphosphate <-> diphosphate(3-) + 3-heptaprenyl-4-hydroxybenzoate  (intracellular)
   Genes: MetaCyc_GHIM_1814_MONOMER

320. MNXR56197_i, EC 2.5.1.39
   H(+) + diphosphate(3-) + 3-decaprenyl-4-hydroxybenzoate <-> 4-hydroxybenzoate + all-trans-decaprenyl diphosphate  (intracellular)
   Genes: MetaCyc_GHIM_1814_MONOMER

321. MNXR21421_i, EC 2.5.1.39
   4-hydroxybenzoate + a polyisoprenyl diphosphate <-> diphosphate(3-) + a 4-hydroxy-3-polyprenylbenzoate  (intracellular)
   Genes: MetaCyc_GHIM_1814_MONOMER

322. MNXR63196_i, EC 6.3.4.19
   2 H(+) + diphosphate(3-) + AMP + a [tRNAIle2]-2-lysidine34 <-> a [tRNAIle2]-cytidine34 + ATP + L-lysinium(1+)  (intracellular)
   Genes: MetaCyc_GHIM_218_MONOMER

323. MNXR62071_i, EC 2.7.7.19
   ATP + messenger RNA <-> diphosphate(3-) + messenger RNA  (intracellular)
   Genes: MetaCyc_GHIM_1681_MONOMER

324. MNXR63945_i, EC 3.1.7.2
   H(+) + diphosphate(3-) + GTP <-> H(+) + guanosine 3'-diphosphate 5'-triphosphate + H2O  (intracellular)
   Genes: MetaCyc_GHIM_1246_MONOMER

325. MNXR63860_i, EC 2.7.7.77
   H(+) + MoO2-molybdopterin cofactor + GTP <-> diphosphate(3-) + Mo(VI)-molybdopterin guanine dinucleotide  (intracellular)
   Genes: MetaCyc_GHIM_2397_MONOMER

326. MNXR24306_i, EC 3.1.26.12
   a polycistronic tRNA precursor <-> a polycistronic tRNA precursor + a tRNA precursor with a 5' extension and a long 3' trailer  (intracellular)
   Genes: MetaCyc_GHIM_2587_MONOMER

327. GTP 7,8-8,9-dihydrolase, EC 3.5.4.16
   H2O + GTP <-> H(+) + formate + 7,8-dihydroneopterin 3'-triphosphate(4-)  (intracellular)
   Genes: MetaCyc_GHIM_1974_MONOMER

328. Formyl-L-methionyl peptide amidohydrolase, EC 3.5.1.88
   H2O + formyl-L-methionyl peptide <-> H(+) + formate + methionyl peptide  (intracellular)
   Genes: MetaCyc_GHIM_1838_MONOMER

329. MNXR22734_i, EC 6.3.4.3
   ADP + an N10-formyl-tetrahydrofolate + phosphate <-> a tetrahydrofolate-glutamate + ATP + formate  (intracellular)
   Genes: MetaCyc_GHIM_222_MONOMER

330. MNXR63351_i
   2 H(+) + H2O + dioxygen + 4-Imidazolone-5-propanoate <-> NH4(+) + formate + 4-oxoglutaramate  (intracellular)

331. MNXR22864_i
   H2O + formyl-isoglutamine <-> formate + L-isoglutamine  (intracellular)

332. glycinamide ribonucleotide transformylase, EC 2.1.2.-
   H(+) + N(2)-formyl-N(1)-(5-phospho-D-ribosyl)glycinamide(2-) + ADP + phosphate <-> ATP + formate + N(1)-(5-phospho-D-ribosyl)glycinamide(1-)  (intracellular)
   Genes: MetaCyc_GHIM_854_MONOMER

333. MNXR61471_i, EC 1.7.2.2
   7 H(+) + nitrite + 6 a reduced c-type cytochrome <-> NH4(+) + 2 H2O + 6 ferricytochrome c  (intracellular)
   Genes: MetaCyc_GHIM_1238_MONOMER

334. MNXR24220_i, EC 1.7.2.2
   7 H(+) + nitrite + 6 a reduced cytochrome c552 <-> 6 an oxidized cytochrome c552 + NH4(+) + 2 H2O  (intracellular)

335. MNXR24226_i
   H(+) + NH4(+) <-> NH4(+)  (intracellular)

336. MNXR62931_i, EC 1.4.3.19
   H(+) + 2-iminoacetate + H2O <-> NH4(+) + glyoxylate  (intracellular)

337. MNXR37222_i, EC 2.5.1.61
   4 H(+) + H2O + 4 porphobilinogen(1-) <-> 4 H(+) + 4 NH4(+) + hydroxymethylbilane  (intracellular)
   Genes: MetaCyc_GHIM_1171_MONOMER

338. MNXR21402_i
   N-acetylmuramoyl-L-alanyl-D-isoglutaminyl-N-(β-D-asparatyl)-L-lysyl-D-alanine-diphosphoundecaprenyl-N-acetylglucosamine + NH4(+) <-> N-acetylmuramoyl-L-alanyl-D-isoglutaminyl-N-(β-D-asparaginyl)-L-lysyl-D-alanine-diphosphoundecaprenyl-N-acetylglucosamine + H2O  (intracellular)

339. MNXR62355_i, EC 2.4.1.129
   H(+) + a peptidoglycan dimer (tetrapeptide) + Undecaprenyl diphosphate <-> 2 N-acetylmuramoyl-L-alanyl-D-isoglutaminyl-N-(β-D-asparaginyl)-L-lysyl-D-alanine-diphosphoundecaprenyl-N-acetylglucosamine  (intracellular)
   Genes: MetaCyc_GHIM_1829_MONOMER or MetaCyc_GHIM_1933_MONOMER or MetaCyc_GHIM_2214_MONOMER or MetaCyc_GHIM_2596_MONOMER

340. MNXR21404_i
   H(+) + N-acetylmuramoyl-L-alanyl-D-glutamyl-L-lysyl-D-alanine-diphosphoundecaprenyl-N-acetylglucosamine + NH4(+) <-> H(+) + N-acetylmuramoyl-L-alanyl-D-isoglutaminyl-L-lysyl-D-alanyl-diphosphoundecaprenyl-N-acetylglucosamine + H2O  (intracellular)

341. MNXR21403_i, EC 6.3.1.12
   H(+) + N-acetylmuramoyl-L-alanyl-D-isoglutaminyl-N-(β-D-asparatyl)-L-lysyl-D-alanine-diphosphoundecaprenyl-N-acetylglucosamine + ADP + phosphate <-> N-acetylmuramoyl-L-alanyl-D-isoglutaminyl-L-lysyl-D-alanyl-diphosphoundecaprenyl-N-acetylglucosamine + ATP + D-aspartate(1-)  (intracellular)

342. Monocarboxylic acid amide amidohydrolase, EC 3.5.1.4
   H2O + monocarboxylic acid amide <-> H(+) + NH4(+) + fatty acid anion  (intracellular)
   Genes: MetaCyc_GHIM_896_MONOMER

343. MNXR37249_i, EC 3.5.4.8
   H2O + 4-aminoimidazole <-> 2 H(+) + NH4(+) + 4-imidazolone  (intracellular)

344. MNXR37275_i, EC 3.5.2.-
   H(+) + H2O + 4-imidazolone <-> N-formimidoylglycine zwitterion  (intracellular)

345. MNXR37108_i, EC 6.3.2.17
   a tetrahydrofolate-glutamate + ATP + L-glutamate <-> a tetrahydrofolate-glutamate + ADP + phosphate  (intracellular)
   Genes: MetaCyc_GHIM_2608_MONOMER

346. MNXR63219_i
   H(+) + a 2(R)-hydroperoxy fatty acid <-> CO(2) + H2O + fatty aldehyde  (intracellular)

347. MNXR63793_i, EC 2.3.1.41
   H(+) + a hexanoyl-[acp] + malonyl-CoA <-> CoA + CO(2) + a 3-oxo-octanoyl-[acp]  (intracellular)
   Genes: MetaCyc_GHIM_2115_MONOMER or MetaCyc_GHIM_2121_MONOMER

348. MNXR63796_i, EC 2.3.1.41
   H(+) + a dodecanoyl-[acp] + malonyl-CoA <-> CoA + CO(2) + a 3-oxo-myristoyl-[acp]  (intracellular)
   Genes: MetaCyc_GHIM_2115_MONOMER or MetaCyc_GHIM_2121_MONOMER

349. MNXR61508_i, EC 2.3.1.41
   CO(2) + a 3-oxoacyl-[acp] + holo-[acyl-carrier protein] <-> a malonyl-[acp] + acyl-[acyl-carrier protein]  (intracellular)
   Genes: MetaCyc_GHIM_2115_MONOMER or MetaCyc_GHIM_2121_MONOMER

350. MNXR47463_i, EC 2.3.1.41
   CO(2) + an acetoacetyl-[acp] + holo-[acyl-carrier protein] <-> acetyl-[acyl-carrier protein] + a malonyl-[acp]  (intracellular)

351. MNXR37883_i, EC 2.3.1.41
   CO(2) + a 3-oxo-dodecanoyl-[acp] + holo-[acyl-carrier protein] <-> a decanoyl-[acp] + a malonyl-[acp]  (intracellular)
   Genes: MetaCyc_GHIM_2115_MONOMER

352. MNXR23951_i, EC 1.3.1.9
   H(+) + NADH(2-) + a trans-Δ2-decenoyl-[acp] <-> a decanoyl-[acp] + NAD(+)  (intracellular)

353. MNXR63795_i, EC 2.3.1.41
   H(+) + a decanoyl-[acp] + malonyl-CoA <-> CoA + CO(2) + a 3-oxo-dodecanoyl-[acp]  (intracellular)
   Genes: MetaCyc_GHIM_2115_MONOMER or MetaCyc_GHIM_2121_MONOMER

354. MNXR63792_i, EC 2.3.1.41
   H(+) + a butyryl-[acp] + malonyl-CoA <-> CoA + CO(2) + a 3-oxo-hexanoyl-[acp]  (intracellular)
   Genes: MetaCyc_GHIM_2115_MONOMER or MetaCyc_GHIM_2121_MONOMER

355. MNXR37880_i, EC 2.3.1.41
   CO(2) + a 3-oxo-hexanoyl-[acp] + holo-[acyl-carrier protein] <-> a butyryl-[acp] + a malonyl-[acp]  (intracellular)
   Genes: MetaCyc_GHIM_2115_MONOMER

356. MNXR23948_i, EC 1.3.1.9
   H(+) + NADH(2-) + a crotonyl-[acp] <-> a butyryl-[acp] + NAD(+)  (intracellular)

357. MNXR62675_i, EC 1.2.1.-
   H(+) + NADH(2-) + propanoyl-CoA <-> CoA + NAD(+) + propanal  (intracellular)
   Genes: MetaCyc_GHIM_655_MONOMER

358. MNXR23949_i, EC 1.3.1.9
   H(+) + NADH(2-) + a trans hex-2-enoyl-[acp] <-> a hexanoyl-[acp] + NAD(+)  (intracellular)

359. MNXR23934_i, EC 1.3.1.9
   H(+) + NADH(2-) + a trans-octadec-2-enoyl-[acp] <-> a stearoyl-[acp] + NAD(+)  (intracellular)

360. MNXR61936_i, EC 1.3.1.76
   2 H(+) + NADH(2-) + sirohydrochlorin <-> H(+) + precorrin-2(7-) + NAD(+)  (intracellular)
   Genes: MetaCyc_GHIM_1169_MONOMER

361. MNXR22324_i, EC 1.1.1.35
   H(+) + NADH(2-) + 3,22-dioxochol-4-en-24-oyl-CoA <-> NAD(+) + 22-hydroxy-3-oxochol-4-en-24-oyl-CoA  (intracellular)
   Genes: MetaCyc_GHIM_2464_MONOMER

362. MNXR21331_i, EC 1.1.1.35
   H(+) + NADH(2-) + 4-hydroxybenzoyl-acetyl-CoA <-> 3-(4-hydroxyphenyl)-3-hydroxy-propionyl-CoA + NAD(+)  (intracellular)
   Genes: MetaCyc_GHIM_2464_MONOMER

363. MNXR62629_i, EC 1.1.1.35
   H(+) + NADH(2-) + 3-oxohexanoyl-CoA <-> (S)-3-hydroxyhexanoyl-CoA + NAD(+)  (intracellular)
   Genes: MetaCyc_GHIM_2464_MONOMER

364. MNXR62610_i, EC 1.1.1.35
   H(+) + NADH(2-) + 3-oxodecanoyl-CoA <-> (S)-3-hydroxydecanoyl-CoA + NAD(+)  (intracellular)
   Genes: MetaCyc_GHIM_2464_MONOMER

365. MNXR22345_i, EC 1.1.1.35
   H(+) + NADH(2-) + 3-[(3aS,4S,5R,7aS)-5-hydroxy-7a-methyl-1-oxo-octahydro-1H-inden-4-yl]-3-oxopropanoyl-CoA <-> NAD(+) + 3-[(3aS,4S,5R,7aS)-5-hydroxy-7a-methyl-1-oxo-octahydro-1H-inden-4-yl]-3-hydroxypropanoyl-CoA  (intracellular)
   Genes: MetaCyc_GHIM_2464_MONOMER

366. MNXR22344_i, EC 4.2.1.-
   H2O + (2E)-3-[(3aS,4S,5R,7aS)-5-hydroxy-7a-methyl-1-oxo-octahydro-1H-inden-4-yl]prop-2-enoyl-CoA <-> 3-[(3aS,4S,5R,7aS)-5-hydroxy-7a-methyl-1-oxo-octahydro-1H-inden-4-yl]-3-hydroxypropanoyl-CoA  (intracellular)

367. MNXR22320_i, EC 1.1.1.35
   H(+) + NADH(2-) + 3,24-dioxocholest-4-en-26-oyl-CoA <-> NAD(+) + 24-hydroxy-3-oxocholest-4-en-26-oyl-CoA  (intracellular)
   Genes: MetaCyc_GHIM_2464_MONOMER

368. MNXR61444_i, EC 1.1.1.211, 1.1.1.35
   H(+) + NADH(2-) + 3-oxo-fatty acyl-CoA(4-) <-> a (3S)-3-hydroxyacyl-CoA + NAD(+)  (intracellular)
   Genes: MetaCyc_GHIM_2464_MONOMER

369. fluoroacetaldehyde:NAD+ oxidoreductase, EC 1.2.1.69
   H2O + fluoroacetaldehyde + NAD(+) <-> 2 H(+) + NADH(2-) + fluoroacetate  (intracellular)

370. MNXR22349_i
   NADH(2-) + H2O <-> (6R)-6beta-hydroxy-1,4,5,6-tetrahydronicotinamide adenine dinucleotide  (intracellular)

371. MNXR22348_i
   NADH(2-) + H2O <-> (6S)-6beta-hydroxy-1,4,5,6-tetrahydronicotinamide adenine dinucleotide  (intracellular)

372. MNXR26379_i, EC 1.17.1.4
   2 H(+) + NADH(2-) + urate <-> 9H-xanthine + H2O + NAD(+)  (intracellular)

373. MNXR64018_i, EC 2.3.1.41
   a cis-delta19-C38:1-[acp] + a malonyl-[acp] <-> a cis-delta21-3-oxo-C40:1-[acp] + CO(2) + holo-[acyl-carrier protein]  (intracellular)
   Genes: MetaCyc_GHIM_2115_MONOMER

374. MNXR64033_i, EC 2.3.1.41
   a cis-delta7-C26:1-[acp] + a malonyl-[acp] <-> a cis-delta9-3-oxo-C28:1-[acp] + CO(2) + holo-[acyl-carrier protein]  (intracellular)
   Genes: MetaCyc_GHIM_2115_MONOMER

375. MNXR62388_i, EC 2.3.1.180
   a 3-oxo-glutaryl-[acp] methyl ester + CoA + CO(2) <-> a malonyl-[acp] + malonyl-CoA methyl ester  (intracellular)

376. MNXR5047_i, EC 3.1.3.2
   H2O + thiamine(1+) monophosphate(2-) <-> thiamine(1+) + phosphate  (intracellular)

377. MNXR57101_i, EC 2.7.6.2
   H(+) + AMP + Thiamine diphosphate <-> ATP + thiamine(1+)  (intracellular)
   Genes: MetaCyc_GHIM_73_MONOMER or MetaCyc_GHIM_1729_MONOMER

378. MNXR61828_i, EC 2.5.1.57
   H2O + phosphoenolpyruvate + an N-acyl-D-mannosamine 6-phosphate <-> N-acylneuraminate 9-phosphate + phosphate  (intracellular)
   Genes: MetaCyc_GHIM_2844_MONOMER

379. MNXR37935_i, EC 6.3.2.17
   a 5,10-methylene-tetrahydrofolate + ATP + L-glutamate <-> a 5,10-methylene-tetrahydrofolate + ADP + phosphate  (intracellular)
   Genes: MetaCyc_GHIM_2608_MONOMER

380. MNXR37110_i, EC 6.3.2.17
   ATP + an N10-formyl-tetrahydrofolate + L-glutamate <-> ADP + an N10-formyl-tetrahydrofolate + phosphate  (intracellular)
   Genes: MetaCyc_GHIM_2608_MONOMER

381. MNXR22733_i, EC 3.5.4.9
   5,10-methenyl-tetrahydropteroyl-[γ-Glu](n) + H2O <-> an N10-formyl-tetrahydrofolate  (intracellular)
   Genes: MetaCyc_GHIM_1747_MONOMER

382. MNXR444_i, EC 4.2.1.3
   H2O + cis-aconitate(3-) <-> D-threo-isocitrate(3-)  (intracellular)
   Genes: MetaCyc_GHIM_2408_MONOMER

383. RXN-14047
   citrate <-> D-threo-isocitrate(3-)  (intracellular)
   Genes: MetaCyc_GHIM_2408_MONOMER

384. MNXR24381_i, EC 1.3.1.-
   a (1'-hydroxy-3',5'-dioxo-2'-(3''-oxobutanoyl)cyclohexyl)-3,5-dioxohexanethioate-[PKS-acp] + NADPH <-> a (1',5'-dihydroxy-3'-oxo-2'-(3''-oxobutanoyl)cyclohexyl)-3,5-dioxohexanethioate-[PKS-acp] + NADP(+)  (intracellular)
   Genes: MetaCyc_GHIM_1943_MONOMER or MetaCyc_GHIM_2428_MONOMER

385. MNXR32099_i, EC 1.3.1.54
   H(+) + NADPH + precorrin-6A <-> NADP(+) + precorrin-6B  (intracellular)
   Genes: MetaCyc_GHIM_1307_MONOMER or MetaCyc_GHIM_1605_MONOMER

386. reduced-riboflavin:NADP+ oxidoreductase, EC 1.5.1.30, 1.5.1.41
   2 H(+) + riboflavin + NADPH <-> H(+) + reduced riboflavin + NADP(+)  (intracellular)
   Genes: MetaCyc_GHIM_2359_MONOMER

387. RXN-14014
   (4S)-4-hydroxy-2,3,4,5-tetrahydro-(2S)-dipicolinate + NADPH + H(+) <-> (S)-2,3,4,5-tetrahydrodipicolinate(2-) + NADP(+) + H2O  (intracellular)
   Genes: MetaCyc_GHIM_1437_MONOMER

388. MNXR22215_i
   2 Fe(2+) + 2 dioxygen <-> 2 Fe(3+) + 2 superoxide  (intracellular)

389. MNXR62621_i
   H(+) + Fe(2+) + hydrogen peroxide <-> Fe(3+) + H2O + hydroxyl  (intracellular)

390. MNXR62372_i
   H(+) + 8-oxo-dGTP <-> dGTP(3-) + hydroxyl  (intracellular)

391. MNXR62371_i
   H(+) + 8-oxo-GTP <-> GTP + hydroxyl  (intracellular)

392. rubredoxin:superoxide oxidoreductase, EC 1.15.1.2
   2 H(+) + superoxide + a reduced rubredoxin <-> hydrogen peroxide + an oxidized rubredoxin  (intracellular)
   Genes: MetaCyc_GHIM_466_MONOMER

393. MNXR22261_i, EC 1.4.3.19
   H(+) + 2-iminoacetate + hydrogen peroxide <-> glycine + dioxygen  (intracellular)

394. MNXR63891_i, EC 4.1.2.5
   2-amino-3-hydroxybutanoic acid <-> glycine + acetaldehyde  (intracellular)
   Genes: MetaCyc_GHIM_2469_MONOMER

395. MNXR1047_i, EC 1.11.1.6
   2 H2O + acetaldehyde <-> hydrogen peroxide + ethanol  (intracellular)
   Genes: MetaCyc_GHIM_2446_MONOMER

396. fluoroacetaldehyde:L-threonine aldehydetransferase, EC 2.2.1.8
   4-fluoro-L-threonine zwitterion + acetaldehyde <-> L-threonine zwitterion + fluoroacetaldehyde  (intracellular)

397. MNXR21689_i
   fluoroacetaldehyde + glycerone phosphate <-> 5-fluoro-5-deoxy-d-ribulose-1-phosphate  (intracellular)

398. MNXR21688_i, EC 5.3.1.-
   5-fluoro-5-deoxy-D-ribose-1-phosphate <-> 5-fluoro-5-deoxy-d-ribulose-1-phosphate  (intracellular)
   Genes: MetaCyc_GHIM_2103_MONOMER

399. MNXR62049_i, EC 1.9.6.1
   nitrite + ferricytochrome <-> nitrate + ferrocytochrome  (intracellular)

400. 2-Acetolactate pyruvate-lyase (carboxylating), EC 2.2.1.6
   pyruvate + 2-Hydroxyethyl-ThPP <-> H(+) + 2-acetyllactate + Thiamine diphosphate  (intracellular)
   Genes: TherJR_0360 or TherJR_0361

401. MNXR61744_i, EC 3.4.11.18
   H2O + a protein with N-terminal methionine <-> L-methionine zwitterion + a peptide  (intracellular)
   Genes: MetaCyc_GHIM_342_MONOMER

402. MNXR61809_i, EC 3.4.24.57
   H2O + a O-sialoglycoprotein <-> a peptide  (intracellular)
   Genes: MetaCyc_GHIM_755_MONOMER

403. MNXR61742_i, EC 3.4.11.15, 3.4.11.20, 3.4.11.21, 3.4.11.3, 3.4.11.6, 3.4.18.1, 3.4.21.-, 3.4.21.1, 3.4.21.10, 3.4.21.100, 3.4.21.102, 3.4.21.103, 3.4.21.106, 3.4.21.107, 3.4.21.108, 3.4.21.109, 3.4.21.112, 3.4.21.117, 3.4.21.118, 3.4.21.12, 3.4.21.19, 3.4.21.2, 3.4.21.20, 3.4.21.25, 3.4.21.26, 3.4.21.3, 3.4.21.34, 3.4.21.35, 3.4.21.36, 3.4.21.37, 3.4.21.39, 3.4.21.4, 3.4.21.48, 3.4.21.49, 3.4.21.50, 3.4.21.53, 3.4.21.57, 3.4.21.59, 3.4.21.61, 3.4.21.62, 3.4.21.63, 3.4.21.64, 3.4.21.65, 3.4.21.66, 3.4.21.67, 3.4.21.70, 3.4.21.71, 3.4.21.76, 3.4.21.78, 3.4.21.79, 3.4.21.80, 3.4.21.81, 3.4.21.82, 3.4.21.90, 3.4.21.91, 3.4.21.92, 3.4.21.93, 3.4.21.94, 3.4.21.96, 3.4.21.97, 3.4.21.99, 3.4.22.1, 3.4.22.10, 3.4.22.15, 3.4.22.16, 3.4.22.2, 3.4.22.25, 3.4.22.27, 3.4.22.3, 3.4.22.30, 3.4.22.31, 3.4.22.32, 3.4.22.33, 3.4.22.34, 3.4.22.35, 3.4.22.37, 3.4.22.38, 3.4.22.39, 3.4.22.41, 3.4.22.42, 3.4.22.43, 3.4.22.44, 3.4.22.46, 3.4.22.47, 3.4.22.48, 3.4.22.50, 3.4.22.51, 3.4.22.52, 3.4.22.6, 3.4.22.67, 3.4.22.7, 3.4.22.8, 3.4.23.1, 3.4.23.12, 3.4.23.16, 3.4.23.18, 3.4.23.19, 3.4.23.2, 3.4.23.20, 3.4.23.21, 3.4.23.22, 3.4.23.23, 3.4.23.24, 3.4.23.25, 3.4.23.26, 3.4.23.28, 3.4.23.29, 3.4.23.3, 3.4.23.30, 3.4.23.31, 3.4.23.32, 3.4.23.34, 3.4.23.40, 3.4.23.41, 3.4.23.42, 3.4.23.44, 3.4.23.47, 3.4.23.49, 3.4.23.5, 3.4.24.1, 3.4.24.11, 3.4.24.12, 3.4.24.15, 3.4.24.17, 3.4.24.18, 3.4.24.20, 3.4.24.21, 3.4.24.22, 3.4.24.23, 3.4.24.24, 3.4.24.25, 3.4.24.26, 3.4.24.27, 3.4.24.28, 3.4.24.29, 3.4.24.30, 3.4.24.31, 3.4.24.33, 3.4.24.34, 3.4.24.35, 3.4.24.36, 3.4.24.37, 3.4.24.38, 3.4.24.39, 3.4.24.40, 3.4.24.41, 3.4.24.42, 3.4.24.43, 3.4.24.44, 3.4.24.45, 3.4.24.46, 3.4.24.47, 3.4.24.48, 3.4.24.49, 3.4.24.50, 3.4.24.51, 3.4.24.52, 3.4.24.53, 3.4.24.54, 3.4.24.6, 3.4.24.60, 3.4.24.61, 3.4.24.62, 3.4.24.63, 3.4.24.65, 3.4.24.66, 3.4.24.67, 3.4.24.69, 3.4.24.72, 3.4.24.73, 3.4.24.74, 3.4.24.78, 3.4.24.81, 3.4.24.83, 3.4.24.85, 3.4.25.1, 5.3.4.1
   protein polypeptide chain <-> a peptide  (intracellular)
   Genes: MetaCyc_GHIM_2613_MONOMER or MetaCyc_GHIM_2614_MONOMER or MetaCyc_GHIM_3039_MONOMER or MetaCyc_GHIM_187_MONOMER or MetaCyc_GHIM_671_MONOMER or MetaCyc_GHIM_26_MONOMER or MetaCyc_GHIM_2801_MONOMER or MetaCyc_GHIM_2616_MONOMER or MetaCyc_GHIM_2137_MONOMER